Pantothenate and CoA biosynthesis in Advenella mimigardefordensis DPN7
Subsystem of KBase model GCF_000521505.1, a genome-scale metabolic model of Advenella mimigardefordensis DPN7. It holds 11 reactions and 14 genes.
The model file names no subsystems; reactions are grouped by the subsystem or pathway that their identifiers have in BiGG, VMH, KEGG or MetaCyc, so a group may be only a fragment of its pathway.

1. CoA:apo-[acyl-carrier-protein] pantetheinephosphotransferase, EC 2.7.8.-, 2.7.8.7
   CoA + apo-ACP ⇌ Adenosine 3-5-bisphosphate + ACP  (cytosol)
   Genes: MIM_RS08685

2. ATP:pantothenate 4'-phosphotransferase, EC 2.7.1.33
   ATP + PAN ⇌ ADP + H+ + 4-phosphopantothenate  (cytosol)
   Genes: MIM_RS03495

3. (R)-4'-Phosphopantothenate:L-cysteine ligase, EC 6.3.2.5
   CTP + L-Cysteine + 4-phosphopantothenate → PPi + CMP + 2 H+ + (R)-4'-Phosphopantothenoyl-L-cysteine  (cytosol)
   Genes: MIM_RS08425

4. N-[(R)-4'-Phosphopantothenoyl]-L-cysteine carboxy-lyase, EC 4.1.1.36
   H+ + (R)-4'-Phosphopantothenoyl-L-cysteine → CO2 + Phosphopantetheine  (cytosol)
   Genes: MIM_RS08425

5. ATP:pantetheine-4'-phosphate adenylyltransferase, EC 2.7.7.3
   ATP + Phosphopantetheine ⇌ PPi + Dephospho-CoA  (cytosol)
   Genes: MIM_RS16985

6. ATP:dephospho-CoA 3'-phosphotransferase, EC 2.7.1.24
   ATP + Dephospho-CoA → ADP + CoA + H+  (cytosol)
   Genes: MIM_RS04785

7. (R)-4'-Phosphopantothenate:L-cysteine ligase, EC 6.3.2.5, 6.3.2.51
   ATP + L-Cysteine + 4-phosphopantothenate → PPi + AMP + 2 H+ + (R)-4'-Phosphopantothenoyl-L-cysteine  (cytosol)
   Genes: MIM_RS08425

8. (R)-Pantoate:NADP+ 2-oxidoreductase, EC 1.1.1.169
   NADP + Pantoate ⇌ NADPH + H+ + 2-Dehydropantoate  (cytosol)
   Genes: MIM_RS06300 or (MIM_RS18565 and MIM_RS18460)

9. 5,10-Methylenetetrahydrofolate:3-methyl-2-oxobutanoate hydroxymethyltransferase, EC 2.1.2.11
   H2O + 3-Methyl-2-oxobutanoate + 5-10-Methylenetetrahydrofolate ⇌ Tetrahydrofolate + 2-Dehydropantoate  (cytosol)
   Genes: MIM_RS01580

10. 2,3-Dihydroxy-3-methylbutanoate:NADP+ oxidoreductase (isomerizing), EC 1.1.1.86
   NADPH + H+ + ALCTT ⇌ NADP + 2,3-Dihydroxy-isovalerate  (cytosol)
   Genes: MIM_RS06300

11. 2,3-Dihydroxy-3-methylbutanoate hydro-lyase, EC 4.2.1.9
   2,3-Dihydroxy-isovalerate → H2O + 3-Methyl-2-oxobutanoate  (cytosol)
   Genes: MIM_RS00915 and MIM_RS04850 and MIM_RS05885 and MIM_RS16400 and MIM_RS15140

Genes: MIM_RS08425, MIM_RS00915, MIM_RS04850, MIM_RS05885, MIM_RS16400, MIM_RS15140, MIM_RS04785, MIM_RS16985, MIM_RS08685, MIM_RS03495, MIM_RS06300, MIM_RS18565, MIM_RS18460, MIM_RS01580